Combined_mass_charge_balanced_model (diCenzo-Lab/011_2023_Soybean_FBA): bja00630
Organism: an organism or community that the file does not name
7 reactions and 5 genes.
The model file names no subsystems; reactions are grouped by the subsystem or pathway that their identifiers have in BiGG, VMH, KEGG or MetaCyc, so a group may be only a fragment of its pathway.

1. Bacteroid_GLYCK (Bacteroid_MNXR100328)
   Bacteroid_MNXM189 + Bacteroid_MNXM3 => Bacteroid_MNXM126 + Bacteroid_MNXM1 + Bacteroid_MNXM7  (cytosol)

2. Bacteroid_GLXCBL (Bacteroid_MNXR100303)
   Bacteroid_MNXM1 + 2 Bacteroid_MNXM69 => Bacteroid_MNXM13 + Bacteroid_MNXM475  (cytosol)
   Genes: Bacteroid_blr3166

3. Bacteroid_TRSAR
   Bacteroid_MNXM189 + Bacteroid_MNXM8 <=> Bacteroid_MNXM10 + Bacteroid_MNXM1 + Bacteroid_MNXM475  (cytosol)
   Genes: Bacteroid_blr3168

4. Bacteroid_ACONTa (Bacteroid_MNXR95386)
   Bacteroid_MNXM131 + Bacteroid_MNXM1 <=> Bacteroid_MNXM2 + Bacteroid_MNXM813  (cytosol)
   Genes: Bacteroid_bll0466

5. Bacteroid_ACONTb (Bacteroid_MNXR95387)
   Bacteroid_MNXM89661 <=> Bacteroid_MNXM2 + Bacteroid_MNXM813  (cytosol)
   Genes: Bacteroid_bll0466

6. Bacteroid_CS (Bacteroid_MNXR96920)
   Bacteroid_MNXM21 + Bacteroid_MNXM2 + Bacteroid_MNXM46 => Bacteroid_MNXM12 + Bacteroid_MNXM131 + 2 Bacteroid_MNXM1  (cytosol)
   Genes: Bacteroid_blr4839

7. Bacteroid_MALS (Bacteroid_MNXR101347)
   Bacteroid_MNXM21 + Bacteroid_MNXM2 + Bacteroid_MNXM69 <=> Bacteroid_MNXM12 + Bacteroid_MNXM1 + Bacteroid_MNXM98  (cytosol)
   Genes: Bacteroid_bll1474

Genes: Bacteroid_blr3166, Bacteroid_blr3168, Bacteroid_bll0466, Bacteroid_blr4839, Bacteroid_bll1474